# Biosynthesis of secondary metabolites - Clostridium cadaveris (part 2 of 2)
KEGG pathway ccaa01110
Organism: Clostridium cadaveris (Prokaryotes > Bacteria > Clostridia > Clostridium)
Projected from a reference pathway through KEGG orthologs, so not all of it need apply to this organism.

Further reactions:
* L-Valine <=> 3-Methyl-2-oxobutanoic acid. L-Valine + H2O + NAD+ <=> 3-Methyl-2-oxobutanoic acid + Ammonia + NADH + H+ (R01434, EC 1.4.1.9). Catalysed by leucine dehydrogenase: KQH81_06260.
* L-Isoleucine <=> (S)-3-Methyl-2-oxopentanoic acid. L-Isoleucine + NAD+ + H2O <=> (S)-3-Methyl-2-oxopentanoic acid + Ammonia + NADH + H+ (R02196, EC 1.4.1.9). Catalysed by leucine dehydrogenase: KQH81_06260.
* 2-Oxoglutarate <=> Succinyl-CoA. 2 Reduced ferredoxin + Succinyl-CoA + CO2 + 2 H+ <=> 2 Oxidized ferredoxin + 2-Oxoglutarate + CoA (R01197, EC 1.2.7.11, 1.2.7.3). Catalysed by 2-oxoglutarate/2-oxoacid ferredoxin oxidoreductase subunit alpha: vorB; 2-oxoglutarate/2-oxoacid ferredoxin oxidoreductase subunit beta: KQH81_06280; 2-oxoglutarate ferredoxin oxidoreductase subunit delta: KQH81_06270; 2-oxoglutarate ferredoxin oxidoreductase subunit gamma: KQH81_06285.
* L-Glutamate <=> 2-Oxoglutarate. 2 L-Glutamate + NADP+ <=> L-Glutamine + 2-Oxoglutarate + NADPH + H+ (R00114, EC 1.4.1.13). Catalysed by glutamate synthase (NADPH) small chain: gltA (KQH81_14110).
* 3-Phospho-D-glycerate <=> 3-Phospho-D-glyceroyl phosphate. ATP + 3-Phospho-D-glycerate <=> ADP + 3-Phospho-D-glyceroyl phosphate (R01512, EC 2.7.2.3). Catalysed by phosphoglycerate kinase: KQH81_04810.
* 3-Phospho-D-glycerate <=> 3-Phosphonooxypyruvate. 3-Phospho-D-glycerate + NAD+ <=> 3-Phosphonooxypyruvate + NADH + H+ (R01513, EC 1.1.1.95). Catalysed by D-3-phosphoglycerate dehydrogenase / 2-oxoglutarate reductase: KQH81_05310.
* L-Serine <=> Pyruvate. L-Serine <=> Pyruvate + Ammonia (R00220, EC 4.3.1.17). Catalysed by L-serine dehydratase: sdaAB (KQH81_04360), sdaAA (KQH81_04365).
* L-Cystathionine <=> L-Homocysteine. L-Cystathionine + H2O <=> L-Homocysteine + Ammonia + Pyruvate (R01286, EC 4.4.1.13). Catalysed by cysteine-S-conjugate beta-lyase: KQH81_01495, KQH81_10235, KQH81_12925.
* L-Homocysteine <=> L-Methionine. 5-Methyltetrahydrofolate + L-Homocysteine <=> Tetrahydrofolate + L-Methionine (R00946, EC 2.1.1.13). Catalysed by 5-methyltetrahydrofolate--homocysteine methyltransferase: KQH81_07290.
* 2-Phospho-D-glycerate <=> Phosphoenolpyruvate. 2-Phospho-D-glycerate <=> Phosphoenolpyruvate + H2O (R00658, EC 4.2.1.11). Catalysed by enolase 1/2/3: eno (KQH81_04825).
* 2-Phospho-D-glycerate <=> 3-Phospho-D-glycerate (R01518, EC 5.4.2.11, 5.4.2.12). Catalysed by 2,3-bisphosphoglycerate-independent phosphoglycerate mutase: gpmI (KQH81_04820); 2,3-bisphosphoglycerate-dependent phosphoglycerate mutase: KQH81_01715; 2,3-bisphosphoglycerate-independent phosphoglycerate mutase: KQH81_00780.
* Ammonia <=> Carbamoyl phosphate. ATP + Ammonia + HCO3- <=> ADP + Carbamoyl phosphate + H2O (R00150, EC 2.7.2.2). Catalysed by carbamate kinase: arcC (KQH81_00630).
* Ammonia <=> L-Glutamine. L-Glutamine + H2O <=> L-Glutamate + Ammonia (R00256, EC 3.5.1.2, 6.3.5.5). Catalysed by glutaminase: glsA (KQH81_11400); carbamoyl-phosphate synthase large subunit: carB; carbamoyl-phosphate synthase small subunit: KQH81_16480.
* L-Proline <=> (S)-1-Pyrroline-5-carboxylate. L-Proline + NAD+ <=> (S)-1-Pyrroline-5-carboxylate + NADH + H+ (R01248, EC 1.5.1.2). Catalysed by pyrroline-5-carboxylate reductase: proC (KQH81_14210).
* L-Proline <=> (S)-1-Pyrroline-5-carboxylate. L-Proline + NADP+ <=> (S)-1-Pyrroline-5-carboxylate + NADPH + H+ (R01251, EC 1.5.1.2). Catalysed by pyrroline-5-carboxylate reductase: proC.
* ATP + Glycerol <=> ADP + sn-Glycerol 3-phosphate (R00847, EC 2.7.1.30). Catalysed by glycerol kinase: glpK (KQH81_00705), glpK (KQH81_17240).
* Links D-Glyceraldehyde and D-Glycerate. D-Glyceraldehyde + NAD+ + H2O <=> D-Glycerate + NADH + H+ (R01752, EC 1.2.1.3). Catalysed by aldehyde dehydrogenase (NAD+): KQH81_14670.
* CDP-diacylglycerol <=> Phosphatidylserine. CDP-diacylglycerol + L-Serine <=> CMP + Phosphatidylserine (R01800, EC 2.7.8.8). Catalysed by CDP-diacylglycerol---serine O-phosphatidyltransferase: pssA (KQH81_04390).
* Phosphatidylserine <=> Phosphatidylethanolamine. Phosphatidylserine <=> Phosphatidylethanolamine + CO2 (R02055, EC 4.1.1.65). Catalysed by phosphatidylserine decarboxylase: KQH81_00275.
* Phosphatidate <=> CDP-diacylglycerol. CTP + Phosphatidate <=> Diphosphate + CDP-diacylglycerol (R01799, EC 2.7.7.41). Catalysed by phosphatidate cytidylyltransferase: KQH81_08125.
* Phosphatidate <=> 1-Acyl-sn-glycerol 3-phosphate. Phosphatidate + CoA <=> 1-Acyl-sn-glycerol 3-phosphate + Acyl-CoA (R02241, EC 2.3.1.51). Catalysed by 1-acyl-sn-glycerol-3-phosphate acyltransferase: KQH81_04685, KQH81_06440, KQH81_12280.
* Phosphatidylcholine <=> 1,2-Diacyl-sn-glycerol. Phosphatidylcholine + H2O <=> 1,2-Diacyl-sn-glycerol + Choline phosphate (R01312, EC 3.1.4.3). Catalysed by phospholipase C: KQH81_02160.
* 1,2-Diacyl-sn-glycerol <=> Phosphatidate. ATP + 1,2-Diacyl-sn-glycerol <=> ADP + Phosphatidate (R02240, EC 2.7.1.107). Catalysed by diacylglycerol kinase (ATP): KQH81_06745.
* Phosphatidylethanolamine <=> 1,2-Diacyl-sn-glycerol. Phosphatidylethanolamine + H2O <=> 1,2-Diacyl-sn-glycerol + Ethanolamine phosphate (R02052, EC 3.1.4.3). Catalysed by phospholipase C: KQH81_02160.
* L-Ornithine <=> L-Proline. L-Ornithine <=> L-Proline + Ammonia (R00671, EC 4.3.1.12). Catalysed by ornithine cyclodeaminase: KQH81_04965.
* sn-Glycerol 3-phosphate <=> Glycerone phosphate. sn-Glycerol 3-phosphate + NAD+ <=> Glycerone phosphate + NADH + H+ (R00842, EC 1.1.1.94). Catalysed by glycerol-3-phosphate dehydrogenase (NAD(P)+): KQH81_07555.
* sn-Glycerol 3-phosphate <=> Glycerone phosphate. sn-Glycerol 3-phosphate + NADP+ <=> Glycerone phosphate + NADPH + H+ (R00844, EC 1.1.1.94). Catalysed by glycerol-3-phosphate dehydrogenase (NAD(P)+): KQH81_07555.
* sn-Glycerol 3-phosphate <=> Glycerone phosphate. sn-Glycerol 3-phosphate + FAD <=> Glycerone phosphate + FADH2 (R00848, EC 1.1.5.3). Catalysed by glycerol-3-phosphate dehydrogenase: KQH81_03750, KQH81_12070.
* D-Ribulose 5-phosphate <=> D-Xylulose 5-phosphate (R01529, EC 5.1.3.1). Catalysed by ribulose-phosphate 3-epimerase: KQH81_07665.
* D-Fructose 6-phosphate <=> D-Fructose 1,6-bisphosphate. ATP + D-Fructose 6-phosphate <=> ADP + D-Fructose 1,6-bisphosphate (R00756, EC 2.7.1.11). Catalysed by 6-phosphofructokinase 1: pfkA (KQH81_03135); ATP-dependent phosphofructokinase / diphosphate-dependent phosphofructokinase: KQH81_04195, KQH81_06320.
* D-Fructose 1,6-bisphosphate <=> Glycerone phosphate + D-Glyceraldehyde 3-phosphate (R01068, EC 4.1.2.13). Catalysed by fructose-bisphosphate aldolase, class II: fba (KQH81_04340).
* D-Glyceraldehyde 3-phosphate <=> Glycerone phosphate (R01015, EC 5.3.1.1). Catalysed by triosephosphate isomerase (TIM): tpiA (KQH81_04815).
* D-Glyceraldehyde 3-phosphate <=> 3-Phospho-D-glyceroyl phosphate. D-Glyceraldehyde 3-phosphate + Orthophosphate + NAD+ <=> 3-Phospho-D-glyceroyl phosphate + NADH + H+ (R01061, EC 1.2.1.12). Catalysed by glyceraldehyde 3-phosphate dehydrogenase (phosphorylating): gap (KQH81_04805).
* D-Glyceraldehyde 3-phosphate + D-Fructose 6-phosphate <=> D-Erythrose 4-phosphate + D-Xylulose 5-phosphate. D-Fructose 6-phosphate + D-Glyceraldehyde 3-phosphate <=> D-Erythrose 4-phosphate + D-Xylulose 5-phosphate (R01067, EC 2.2.1.1). Catalysed by transketolase: KQH81_02955, KQH81_02960, KQH81_04855, KQH81_04860, KQH81_10325, KQH81_10330.
* D-Glyceraldehyde 3-phosphate + Sedoheptulose 7-phosphate <=> D-Xylulose 5-phosphate + D-Ribose 5-phosphate. Sedoheptulose 7-phosphate + D-Glyceraldehyde 3-phosphate <=> D-Ribose 5-phosphate + D-Xylulose 5-phosphate (R01641, EC 2.2.1.1). Catalysed by transketolase: KQH81_02955, KQH81_02960, KQH81_04855, KQH81_04860, KQH81_10325, KQH81_10330.
* D-Ribose 5-phosphate <=> 5-Phospho-alpha-D-ribose 1-diphosphate. ATP + D-Ribose 5-phosphate <=> AMP + 5-Phospho-alpha-D-ribose 1-diphosphate (R01049, EC 2.7.6.1). Catalysed by ribose-phosphate pyrophosphokinase: KQH81_14250, KQH81_16035.
* D-Ribose 5-phosphate <=> D-Ribulose 5-phosphate (R01056, EC 5.3.1.6). Catalysed by ribose 5-phosphate isomerase B: rpiB (KQH81_13420).
* D-Glyceraldehyde 3-phosphate + Sedoheptulose 7-phosphate <=> D-Erythrose 4-phosphate + D-Fructose 6-phosphate. Sedoheptulose 7-phosphate + D-Glyceraldehyde 3-phosphate <=> D-Erythrose 4-phosphate + D-Fructose 6-phosphate (R08575, EC 2.2.1.2). Catalysed by transaldolase: fsa (KQH81_04880).
* D-Fructose 6-phosphate <=> D-Fructose 1,6-bisphosphate. D-Fructose 1,6-bisphosphate + H2O <=> D-Fructose 6-phosphate + Orthophosphate (R00762, EC 3.1.3.11). Catalysed by fructose-1,6-bisphosphatase III: KQH81_12085.
* D-Fructose 6-phosphate <=> D-Fructose 1,6-bisphosphate. Diphosphate + D-Fructose 6-phosphate <=> Orthophosphate + D-Fructose 1,6-bisphosphate (R00764, EC 2.7.1.90). Catalysed by ATP-dependent phosphofructokinase / diphosphate-dependent phosphofructokinase: KQH81_04195, KQH81_06320.
* meso-2,6-Diaminoheptanedioate <=> L-2-Amino-6-oxoheptanedioate. meso-2,6-Diaminoheptanedioate + NADP+ + H2O <=> L-2-Amino-6-oxoheptanedioate + Ammonia + NADPH + H+ (R02755, EC 1.4.1.16). Catalysed by diaminopimelate dehydrogenase: KQH81_16810.
* L-Arginine <=> Urea + L-Ornithine. L-Arginine + H2O <=> L-Ornithine + Urea (R00551, EC 3.5.3.1). Catalysed by arginase: rocF (KQH81_02705).
* L-Arginine <=> L-Citrulline. L-Arginine + H2O <=> L-Citrulline + Ammonia (R00552, EC 3.5.3.6). Catalysed by arginine deiminase: arcA (KQH81_00620).
* L-Arginine <=> Agmatine. L-Arginine <=> Agmatine + CO2 (R00566, EC 4.1.1.19). Catalysed by arginine decarboxylase: KQH81_08950.
* Prephenate <=> 3-(4-Hydroxyphenyl)pyruvate. Prephenate + NAD+ <=> 3-(4-Hydroxyphenyl)pyruvate + CO2 + NADH + H+ (R01728, EC 1.3.1.12). Catalysed by prephenate dehydrogenase: KQH81_06105.
* (S)-Malate <=> Fumarate. (S)-Malate <=> Fumarate + H2O (R01082, EC 4.2.1.2). Catalysed by fumarate hydratase subunit alpha: KQH81_15275; fumarate hydratase subunit beta: KQH81_15270.
* D-Glucose 1-phosphate <=> alpha-D-Glucose 6-phosphate (R00959, EC 5.4.2.2). Catalysed by phosphoglucomutase: KQH81_08940.
* alpha-D-Glucose 6-phosphate <=> beta-D-Glucose 6-phosphate (R02739, EC 5.3.1.9). Catalysed by glucose-6-phosphate isomerase: KQH81_13985.
* alpha-D-Glucose 6-phosphate <=> beta-D-Fructose 6-phosphate (R02740, EC 5.3.1.9). Catalysed by glucose-6-phosphate isomerase: KQH81_13985.
* alpha-D-Glucose 6-phosphate <=> D-Fructose 6-phosphate (R13199, EC 5.3.1.9). Catalysed by glucose-6-phosphate isomerase: KQH81_13985.
* D-Glucose 1-phosphate <=> D-Glucose 6-phosphate (R08639, EC 5.4.2.2). Catalysed by phosphoglucomutase: KQH81_08940.
* D-Glucose 6-phosphate <=> D-Glucose. ATP + D-Glucose <=> ADP + D-Glucose 6-phosphate (R00299, EC 2.7.1.2). Catalysed by glucokinase: KQH81_02135.
* D-Glucose 6-phosphate <=> D-Fructose 6-phosphate (R00771, EC 5.3.1.9). Catalysed by glucose-6-phosphate isomerase: KQH81_13985.
* Starch <=> D-Glucose 1-phosphate. Starch + Orthophosphate <=> Amylose + D-Glucose 1-phosphate (R02111, EC 2.4.1.1). Catalysed by glycogen phosphorylase: KQH81_17075; 4-alpha-glucanotransferase: malQ (KQH81_04790).
* L-Threonine <=> Glycine. L-Threonine <=> Glycine + Acetaldehyde (R00751, EC 4.1.2.48). Catalysed by threonine aldolase: KQH81_05885.
* Aminofructose 6-phosphate <=> Iminoerythrose 4-phosphate. Aminofructose 6-phosphate + D-Ribose 5-phosphate <=> Iminoerythrose 4-phosphate + Sedoheptulose 7-phosphate (R06590, EC 2.2.1.1). Catalysed by transketolase: KQH81_02955, KQH81_02960, KQH81_04855, KQH81_04860, KQH81_10325, KQH81_10330.
* AMP <=> ADP. ATP + AMP <=> 2 ADP (R00127, EC 2.7.4.3). Catalysed by adenylate kinase: KQH81_15450.
* IMP <=> 1-(5'-Phosphoribosyl)-5-formamido-4-imidazolecarboxamide. IMP + H2O <=> 1-(5'-Phosphoribosyl)-5-formamido-4-imidazolecarboxamide (R01127, EC 3.5.4.10). Catalysed by phosphoribosylaminoimidazolecarboxamide formyltransferase / IMP cyclohydrolase: purH (KQH81_09220).
* IMP <=> Xanthosine 5'-phosphate. IMP + NAD+ + H2O <=> Xanthosine 5'-phosphate + NADH + H+ (R01130, EC 1.1.1.205). Catalysed by IMP dehydrogenase: guaB (KQH81_14025).
* Xanthosine 5'-phosphate <=> Xanthine. Xanthosine 5'-phosphate + Diphosphate <=> Xanthine + 5-Phospho-alpha-D-ribose 1-diphosphate (R02142, EC 2.4.2.22, 2.4.2.8). Catalysed by hypoxanthine phosphoribosyltransferase: hpt (KQH81_06940), hpt (KQH81_15900); xanthine phosphoribosyltransferase: KQH81_00800.
* Xanthosine 5'-phosphate <=> Xanthosine. Xanthosine 5'-phosphate + H2O <=> Xanthosine + Orthophosphate (R02719, EC 3.1.3.5). Catalysed by 5'/3'-nucleotidase: surE (KQH81_13605); 2',3'-cyclic-nucleotide 2'-phosphodiesterase / 3'-nucleotidase / 5'-nucleotidase: KQH81_12320.
* Xanthosine <=> Xanthine. Xanthosine + Orthophosphate <=> Xanthine + alpha-D-Ribose 1-phosphate (R02297, EC 2.4.2.1). Catalysed by purine-nucleoside phosphorylase: deoD (KQH81_14485).
* L-Asparagine <=> L-Aspartate. ATP + L-Aspartate + Ammonia <=> AMP + Diphosphate + L-Asparagine (R00483, EC 6.3.1.1). Catalysed by aspartate--ammonia ligase: asnA (KQH81_14800).
* L-Asparagine <=> L-Aspartate. L-Asparagine + H2O <=> L-Aspartate + Ammonia (R00485, EC 3.5.1.1). Catalysed by L-asparaginase: KQH81_07585.
* L-Asparagine <=> L-Aspartate. ATP + L-Aspartate + L-Glutamine + H2O <=> AMP + Diphosphate + L-Asparagine + L-Glutamate (R00578, EC 6.3.5.4). Catalysed by asparagine synthase (glutamine-hydrolysing): asnB (KQH81_04425).
* (S)-Lactate <=> Pyruvate. (S)-Lactate + NAD+ <=> Pyruvate + NADH + H+ (R00703, EC 1.1.1.27). Catalysed by L-lactate dehydrogenase: KQH81_03940.
* Ethanol <=> Acetaldehyde. Ethanol + NAD+ <=> Acetaldehyde + NADH + H+ (R00754, EC 1.1.1.1). Catalysed by acetaldehyde dehydrogenase / alcohol dehydrogenase: adhE (KQH81_09765).
* 5-Phosphoribosylamine <=> 5-Phospho-alpha-D-ribose 1-diphosphate. 5-Phosphoribosylamine + Diphosphate + L-Glutamate <=> L-Glutamine + 5-Phospho-alpha-D-ribose 1-diphosphate + H2O (R01072, EC 2.4.2.14). Catalysed by amidophosphoribosyltransferase: KQH81_09235.
* L-Leucine <=> 4-Methyl-2-oxopentanoate. L-Leucine + H2O + NAD+ <=> 4-Methyl-2-oxopentanoate + Ammonia + NADH + H+ (R01088, EC 1.4.1.9). Catalysed by leucine dehydrogenase: KQH81_06260.
* Butanoyl-CoA <=> Crotonoyl-CoA. Butanoyl-CoA + FAD <=> FADH2 + Crotonoyl-CoA (R01175, EC 1.3.8.1). Catalysed by butyryl-CoA dehydrogenase: KQH81_14145.
* alpha-D-Glucose <=> beta-D-Glucose (R01602, EC 5.1.3.3). Catalysed by aldose 1-epimerase: KQH81_05715.
* beta-D-Glucose <=> beta-D-Glucose 6-phosphate. ATP + beta-D-Glucose <=> ADP + beta-D-Glucose 6-phosphate (R01600, EC 2.7.1.2). Catalysed by glucokinase: KQH81_02135.
* alpha-D-Glucose <=> alpha-D-Glucose 6-phosphate. ATP + alpha-D-Glucose <=> ADP + alpha-D-Glucose 6-phosphate (R01786, EC 2.7.1.2). Catalysed by glucokinase: KQH81_02135.
* (S)-3-Hydroxybutanoyl-CoA <=> Crotonoyl-CoA. (S)-3-Hydroxybutanoyl-CoA <=> Crotonoyl-CoA + H2O (R03026, EC 4.2.1.150). Catalysed by short-chain-enoyl-CoA hydratase: KQH81_11445, KQH81_14150.
* (S)-2-Methylbutanoyl-CoA <=> 2-Methylbut-2-enoyl-CoA. (S)-2-Methylbutanoyl-CoA + Acceptor <=> 2-Methylbut-2-enoyl-CoA + Reduced acceptor (R03172, EC 1.3.8.1). Catalysed by butyryl-CoA dehydrogenase: KQH81_14145.
* 5-Phosphoribosylamine <=> 5'-Phosphoribosylglycinamide. ATP + 5-Phosphoribosylamine + Glycine <=> ADP + Orthophosphate + 5'-Phosphoribosylglycinamide (R04144, EC 6.3.4.13). Catalysed by phosphoribosylamine---glycine ligase: purD (KQH81_09215).
* 5'-Phosphoribosylglycinamide <=> 5'-Phosphoribosyl-N-formylglycinamide. 10-Formyltetrahydrofolate + 5'-Phosphoribosylglycinamide <=> Tetrahydrofolate + 5'-Phosphoribosyl-N-formylglycinamide (R04325, EC 2.1.2.2). Catalysed by phosphoribosylglycinamide formyltransferase 1: purN (KQH81_09225).
* 5'-Phosphoribosyl-N-formylglycinamide <=> 2-(Formamido)-N1-(5'-phosphoribosyl)acetamidine. ATP + 5'-Phosphoribosyl-N-formylglycinamide + L-Glutamine + H2O <=> ADP + Orthophosphate + 2-(Formamido)-N1-(5'-phosphoribosyl)acetamidine + L-Glutamate (R04463, EC 6.3.5.3). Catalysed by phosphoribosylformylglycinamidine synthase: KQH81_09250.
* 2-(Formamido)-N1-(5'-phosphoribosyl)acetamidine <=> Aminoimidazole ribotide. ATP + 2-(Formamido)-N1-(5'-phosphoribosyl)acetamidine <=> ADP + Orthophosphate + Aminoimidazole ribotide (R04208, EC 6.3.3.1). Catalysed by phosphoribosylformylglycinamidine cyclo-ligase: purM (KQH81_09230).
* 5-Carboxyamino-1-(5-phospho-D-ribosyl)imidazole <=> 1-(5-Phospho-D-ribosyl)-5-amino-4-imidazolecarboxylate (R07405, EC 5.4.99.18). Catalysed by 5-(carboxyamino)imidazole ribonucleotide mutase: purE (KQH81_09245).
* 1-(5-Phospho-D-ribosyl)-5-amino-4-imidazolecarboxylate <=> 1-(5'-Phosphoribosyl)-5-amino-4-(N-succinocarboxamide)-imidazole. ATP + 1-(5-Phospho-D-ribosyl)-5-amino-4-imidazolecarboxylate + L-Aspartate <=> ADP + Orthophosphate + 1-(5'-Phosphoribosyl)-5-amino-4-(N-succinocarboxamide)-imidazole (R04591, EC 6.3.2.6). Catalysed by phosphoribosylaminoimidazole-succinocarboxamide synthase: KQH81_09240.
* 1-(5'-Phosphoribosyl)-5-amino-4-(N-succinocarboxamide)-imidazole <=> 1-(5'-Phosphoribosyl)-5-amino-4-imidazolecarboxamide. 1-(5'-Phosphoribosyl)-5-amino-4-(N-succinocarboxamide)-imidazole <=> Fumarate + 1-(5'-Phosphoribosyl)-5-amino-4-imidazolecarboxamide (R04559, EC 4.3.2.2). Catalysed by adenylosuccinate lyase: KQH81_08265.
* 1-(5'-Phosphoribosyl)-5-amino-4-imidazolecarboxamide <=> 1-(5'-Phosphoribosyl)-5-formamido-4-imidazolecarboxamide. 10-Formyltetrahydrofolate + 1-(5'-Phosphoribosyl)-5-amino-4-imidazolecarboxamide <=> Tetrahydrofolate + 1-(5'-Phosphoribosyl)-5-formamido-4-imidazolecarboxamide (R04560, EC 2.1.2.3). Catalysed by phosphoribosylaminoimidazolecarboxamide formyltransferase / IMP cyclohydrolase: purH.
* UDP-glucose <=> D-Glucose 1-phosphate. UTP + D-Glucose 1-phosphate <=> Diphosphate + UDP-glucose (R00289, EC 2.7.7.9). Catalysed by UTP--glucose-1-phosphate uridylyltransferase: galU (KQH81_02745), galU (KQH81_08915).

Other genes on the map:
* ppdK (KQH81_06775): pyruvate, phosphate dikinase [K01006; EC 2.7.9.1]
* plsX (KQH81_07740): phosphate acyltransferase PlsX [K03621; EC 2.3.1.274]
* KQH81_16605: hypothetical protein [K28013; EC 4.3.1.12]

Modules complete in this genome:
* Cysteine biosynthesis, serine => cysteine (M00021)
